One subsystem of Path2Models BMID000000140693, a genome-scale metabolic model of Roseiflexus sp. (strain RS-1): 29 reactions and 64 genes.
The model assigns no subsystems; reactions are grouped by the KEGG pathway of their KEGG reaction, so a group may be only a fragment of its pathway. Arrows are two-way because the pipeline did not curate directions.

- ATP + L-aspartate(1-) <=> 4-phosphonato-L-aspartic acid(2-) + ADP in the intracellular. ATP:L-aspartate 4-phosphotransferase (EC 2.7.2.4), encoded by RoseRS_2031 or RoseRS_3079 or MetaCyc_GH5Z_2277_MONOMER or MetaCyc_GH5Z_2060_MONOMER or MetaCyc_GH5Z_3114_MONOMER. KEGG R00480.
- H(+) + 4-phosphonato-L-aspartic acid(2-) + NADPH <=> L-aspartate 4-semialdehyde + NADP(+) + phosphate in the intracellular. L-Aspartate-4-semialdehyde:NADP+ oxidoreductase (phosphorylating) (EC 1.2.1.11), encoded by RoseRS_3078 or MetaCyc_GH5Z_3113_MONOMER. KEGG R02291.
- H(+) + NADH(2-) + L-aspartate 4-semialdehyde <=> L-homoserine zwitterion + NAD(+) in the intracellular. L-Homoserine:NAD+ oxidoreductase (EC 1.1.1.3), encoded by RoseRS_1971 or RoseRS_2987. KEGG R01773.
- H(+) + O-phosphonato-L-homoserine(2-) + ADP <=> ATP + L-homoserine zwitterion in the intracellular. ATP:L-homoserine O-phosphotransferase (EC 2.7.1.39), encoded by RoseRS_1892 or RoseRS_3902 or MetaCyc_GH5Z_1920_MONOMER. KEGG R01771.
- H(+) + L-aspartate 4-semialdehyde + NADPH <=> L-homoserine zwitterion + NADP(+) in the intracellular. L-homoserine:NADP+ oxidoreductase (EC 1.1.1.3), encoded by RoseRS_1971 or RoseRS_2987 or MetaCyc_GH5Z_2000_MONOMER or MetaCyc_GH5Z_3022_MONOMER. KEGG R01775.
- H(+) + 3-hydroxypyruvate + NADPH <=> D-glycerate + NADP(+) in the intracellular. D-Glycerate:NADP+ 2-oxidoreductase (EC 1.1.1.79, 1.1.1.81, 1.1.1.92), encoded by RoseRS_1997 or RoseRS_0216 or MetaCyc_GH5Z_2026_MONOMER. KEGG R01392.
- H(+) + NADH(2-) + 3-hydroxypyruvate <=> D-glycerate + NAD(+) in the intracellular. D-Glycerate:NAD+ 2-oxidoreductase (EC 1.1.1.26, 1.1.1.29, 1.1.1.79, 1.1.1.81), encoded by RoseRS_1997 or RoseRS_0216. KEGG R01388.
- H(+) + 2-phospho-D-glycerate + ADP <=> D-glycerate + ATP in the intracellular. ATP:(R)-glycerate 2-phosphotransferase (EC 2.7.1.165, 2.7.1.31), encoded by MetaCyc_GH5Z_2026_MONOMER. KEGG R08572.
- H(+) + NADH(2-) + 3-phospho-hydroxypyruvate <=> 3-phospho-D-glycerate + NAD(+) in the intracellular. 3-Phospho-D-glycerate:NAD+ 2-oxidoreductase (EC 1.1.1.95), encoded by RoseRS_0271 or MetaCyc_GH5Z_273_MONOMER. KEGG R01513.
- 3-phospho-D-glycerate <=> 2-phospho-D-glycerate in the intracellular. 2-Phospho-D-glycerate 2,3-phosphomutase (EC 5.4.2.1, 5.4.2.4), encoded by RoseRS_0008 or RoseRS_0822 or RoseRS_1012 or RoseRS_1599 or RoseRS_1699 or RoseRS_4586 or MetaCyc_GH5Z_8_MONOMER or MetaCyc_GH5Z_247_MONOMER or MetaCyc_GH5Z_1025_MONOMER or MetaCyc_GH5Z_1621_MONOMER or MetaCyc_GH5Z_1723_MONOMER or MetaCyc_GH5Z_4640_MONOMER or MetaCyc_GH5Z_832_MONOMER. KEGG R01518.
- H(+) + NADH(2-) + lipoylprotein <=> dihydrolipoylprotein + NAD(+) in the intracellular. dihydrolipoylprotein:NAD+ oxidoreductase (EC 1.8.1.4), encoded by RoseRS_3003. KEGG R03815.
- NH4(+) + dihydrolipoylprotein + (6R)-5,10-methylenetetrahydrofolate <=> (6S)-5,6,7,8-tetrahydrofolate + S(8)-aminomethyldihydrolipoylprotein in the intracellular. S-aminomethyldihydrolipoylprotein:(6S)-tetrahydrofolate aminomethyltransferase (ammonia-forming) (EC 2.1.2.10), encoded by RoseRS_1526 or RoseRS_3708 or RoseRS_0389. KEGG R04125.
- CO(2) + S(8)-aminomethyldihydrolipoylprotein <=> glycine + lipoylprotein in the intracellular. glycine:lipoylprotein oxidoreductase (decarboxylating and acceptor-aminomethylating) (EC 1.4.4.2), encoded by RoseRS_1522 or RoseRS_1524. KEGG R03425.
- H2O + sarcosine + dioxygen <=> hydrogen peroxide + glycine + formaldehyde in the intracellular. sarcosine:oxygen oxidoreductase (demethylating) (EC 1.5.3.1), encoded by RoseRS_2528 or RoseRS_3808 or MetaCyc_GH5Z_2564_MONOMER. KEGG R00610.
- H2O + Electron-transferring flavoprotein + sarcosine <=> a reduced electron-transfer flavoprotein + glycine + formaldehyde in the intracellular. sarcosine:electron-transfer flavoprotein oxidoreductase (demethylating) (EC 1.5.8.3), encoded by RoseRS_2528 or RoseRS_3808. KEGG R00611.
- (6R)-5,10-methylenetetrahydrofolate + H2O + glycine <=> L-serine + (6S)-5,6,7,8-tetrahydrofolate in the intracellular. 5,10-Methylenetetrahydrofolate:glycine hydroxymethyltransferase (EC 2.1.2.1), encoded by RoseRS_0389 or RoseRS_1526 or RoseRS_3708 or MetaCyc_GH5Z_391_MONOMER. KEGG R00945.
- H2O + O-phospho-L-serine <=> L-serine + phosphate in the intracellular. O-phospho-L-serine phosphohydrolase (EC 3.1.3.2, 3.1.3.26, 3.1.3.3, 3.1.3.8), encoded by RoseRS_3902 or MetaCyc_GH5Z_3952_MONOMER. KEGG R00582.
- NH4(+) + pyruvate <=> L-serine in the intracellular. L-serine ammonia-lyase (EC 4.2.1.13, 4.3.1.15, 4.3.1.17, 4.3.1.19), encoded by RoseRS_0175 or RoseRS_1970 or RoseRS_3319 or RoseRS_4405. KEGG R00220.
- H2O + D-glyceraldehyde 3-phosphate + L-tryptophan zwitterion <=> L-serine + (1S,2R)-1-C-(indol-3-yl)glycerol 3-phosphate(2-) in the intracellular. L-serine hydro-lyase [adding 1-C-(indol-3-yl)glycerol 3-phosphate; L-tryptophan and glyceraldehyde-3-phosphate-forming] (EC 4.2.1.20), encoded by RoseRS_1459 or RoseRS_2521 or RoseRS_2950 or MetaCyc_GH5Z_1480_MONOMER or MetaCyc_GH5Z_2557_MONOMER or MetaCyc_GH5Z_2985_MONOMER. KEGG R02722.
- L-serine + glyoxylate <=> glycine + 3-hydroxypyruvate in the intracellular. L-Serine:glyoxylate aminotransferase (EC 2.6.1.45), encoded by RoseRS_0389. KEGG R00588.
- H2O + L-cystathionine dizwitterion <=> homocysteine zwitterion + L-serine in the intracellular. L-serine hydro-lyase (adding homocysteine; L-cystathionine-forming) (EC 4.2.1.22), encoded by MetaCyc_GH5Z_726_MONOMER or MetaCyc_GH5Z_1528_MONOMER. KEGG R01290.
- homocysteine zwitterion + betaine <=> N,N-dimethylglycine zwitterion + L-methionine zwitterion in the intracellular. Trimethylaminoacetate:L-homosysteine S-methyltransferase (EC 2.1.1.5), encoded by RoseRS_0064 or RoseRS_2516. KEGG R02821.
- H(+) + CMP + 3-sn-phosphatidyl-L-serine <=> a CDP-diacylglycerol + L-serine in the intracellular. CDP-diacylglycerol:L-serine 3-phosphatidyltransferase (EC 2.7.8.8), no gene assigned. KEGG R01800.
- 2 H(+) + NADH(2-) + L-2-amino-3-oxobutanoate <=> L-threonine zwitterion + NAD(+) in the intracellular. L-threonine:NAD+ oxidoreductase (EC 1.1.1.103), no gene assigned. KEGG R01465.
- NH4(+) + 2-oxobutanoate <=> L-threonine zwitterion in the intracellular. L-threonine ammonia-lyase (2-oxobutanoate-forming) (EC 4.3.1.19), encoded by RoseRS_0175 or RoseRS_1970 or RoseRS_3319 or RoseRS_4405 or MetaCyc_GH5Z_3361_MONOMER. KEGG R00996.
- O-phosphonato-L-homoserine(2-) + H2O <=> L-threonine zwitterion + phosphate in the intracellular. O-phospho-L-homoserine phosphate-lyase (adding water;L-threonine-forming) (EC 4.2.3.1, 4.2.99.2), encoded by RoseRS_3080 or MetaCyc_GH5Z_3115_MONOMER. KEGG R01466.
- 2-oxoglutarate + O-phospho-L-serine <=> 3-phospho-hydroxypyruvate + L-glutamate in the intracellular. 3-Phosphoserine:2-oxoglutarate aminotransferase (EC 2.6.1.52), encoded by RoseRS_2214 or MetaCyc_GH5Z_2244_MONOMER. KEGG R04173.
- H2O + L-cystathionine dizwitterion <=> NH4(+) + 2-oxobutanoate + L-cysteine zwitterion in the intracellular. L-cystathionine cysteine-lyase (deaminating; 2-oxobutanoate-forming) (EC 4.4.1.1), encoded by MetaCyc_GH5Z_1528_MONOMER. KEGG R01001.
- NH4(+) + hydrogen peroxide + methylglyoxal <=> ammonioacetone + H2O + dioxygen in the intracellular. aminoacetone:oxygen oxidoreductase(deaminating) (EC 1.4.3.21, 1.4.3.4), encoded by RoseRS_2594 or RoseRS_2925. KEGG R02529.

Genes: RoseRS_0008, RoseRS_0822, RoseRS_1012, RoseRS_1599, RoseRS_1699, RoseRS_4586, MetaCyc_GH5Z_8_MONOMER, MetaCyc_GH5Z_247_MONOMER, MetaCyc_GH5Z_1025_MONOMER, MetaCyc_GH5Z_1621_MONOMER, MetaCyc_GH5Z_1723_MONOMER, MetaCyc_GH5Z_4640_MONOMER, MetaCyc_GH5Z_832_MONOMER, RoseRS_0271, MetaCyc_GH5Z_273_MONOMER, RoseRS_2031, RoseRS_3079, MetaCyc_GH5Z_2277_MONOMER, MetaCyc_GH5Z_2060_MONOMER, MetaCyc_GH5Z_3114_MONOMER, RoseRS_2214, MetaCyc_GH5Z_2244_MONOMER, RoseRS_2528, RoseRS_3808, MetaCyc_GH5Z_2564_MONOMER, RoseRS_3902, MetaCyc_GH5Z_3952_MONOMER, RoseRS_0389, RoseRS_1526, RoseRS_3708, MetaCyc_GH5Z_391_MONOMER, RoseRS_0175, RoseRS_1970, RoseRS_3319, RoseRS_4405, MetaCyc_GH5Z_3361_MONOMER, RoseRS_3080, MetaCyc_GH5Z_3115_MONOMER, RoseRS_3078, MetaCyc_GH5Z_3113_MONOMER, RoseRS_1892, MetaCyc_GH5Z_1920_MONOMER, RoseRS_1522, RoseRS_1524, RoseRS_1971, RoseRS_2987, MetaCyc_GH5Z_2000_MONOMER, MetaCyc_GH5Z_3022_MONOMER, RoseRS_2594, RoseRS_2925, RoseRS_1997, RoseRS_0216, MetaCyc_GH5Z_2026_MONOMER, RoseRS_3003, RoseRS_1459, RoseRS_2521, RoseRS_2950, MetaCyc_GH5Z_1480_MONOMER, MetaCyc_GH5Z_2557_MONOMER, MetaCyc_GH5Z_2985_MONOMER, RoseRS_0064, RoseRS_2516, MetaCyc_GH5Z_726_MONOMER, MetaCyc_GH5Z_1528_MONOMER

Subsystem: Glycine, serine and threonine metabolism